Cardiolipin Biosynthesis CL(18:0/18:2(9Z,12Z)/18:2(9Z,12Z)/20:4(5Z,8Z,11Z,14Z)) (SMP0099213, PW100236)

Organism: Drosophila melanogaster
Category: Metabolic

Summary:
Cardiolipin (CL) is an important component of the inner mitochondrial membrane where it constitutes about 20% of the total lipid composition. It is essential for the optimal function of numerous enzymes that are involved in mitochondrial energy metabolism (Wikipedia). Cardiolipin biosynthesis occurs mainly in the mitochondria, but there also exists an alternative synthesis route for CDP-diacylglycerol that takes place in the endoplasmic reticulum. This second route may supplement this pathway. All membrane-localized enzymes are coloured dark green in the image. First, dihydroxyacetone phosphate (or glycerone phosphate) from glycolysis is used by the cytosolic enzyme glycerol-3-phosphate dehydrogenase [NAD(+)] to synthesize sn-glycerol 3-phosphate. Second, the mitochondrial outer membrane enzyme glycerol-3-phosphate acyltransferase esterifies an acyl-group to the sn-1 position of sn-glycerol 3-phosphate to form 1-acyl-sn-glycerol 3-phosphate (lysophosphatidic acid or LPA). Third, the enzyme 1-acyl-sn-glycerol-3-phosphate acyltransferase converts LPA into phosphatidic acid (PA or 1,2-diacyl-sn-glycerol 3-phosphate) by esterifying an acyl-group to the sn-2 position of the glycerol backbone. PA is then transferred to the inner mitochondrial membrane to continue cardiolipin synthesis. Fourth, magnesium-dependent phosphatidate cytidylyltransferase catalyzes the conversion of PA into CDP-diacylglycerol. Fifth, CDP-diacylglycerol--glycerol-3-phosphate 3-phosphatidyltransferase synthesizes phosphatidylglycerophosphate (PGP). Sixth, phosphatidylglycerophosphatase and protein-tyrosine phosphatase dephosphorylates PGP to form phosphatidylglycerol (PG). Last, cardiolipin synthase catalyzes the synthesis of cardiolipin by transferring a phosphatidyl group from a second CDP-diacylglycerol to PG. It requires a divalent metal cation cofactor.

Reactions and transport:
1. NADH + Dihydroxyacetone phosphate + Hydrogen Ion => NAD + Glycerol 3-phosphate; catalysed by Glycerol-3-phosphate dehydrogenase [NAD(+)], cytoplasmic (Gpdh)
2. Stearoyl-CoA + Glycerol 3-phosphate => Coenzyme A + LPA(18:0/0:0); catalysed by BcDNA.GH07066 (mino)
3. Linoleoyl-CoA + LPA(18:0/0:0) => Coenzyme A + PA(18:0/18:2(9Z,12Z)); catalysed by 1-acyl-sn-glycerol-3-phosphate acyltransferase (Agpat1)
4. Transport: PA(18:0/18:2(9Z,12Z)) [Mitochondrial Outer Membrane] => PA(18:0/18:2(9Z,12Z)) [Mitochondrial Inner Membrane]
5. Cytidine triphosphate + PA(18:0/18:2(9Z,12Z)) => CDP-DG(18:0/18:2(9Z,12Z)) + Pyrophosphate; catalysed by Phosphatidate cytidylyltransferase (CdsA-RA); EC 2.7.7.41
6. CDP-DG(18:0/18:2(9Z,12Z)) + Glycerol 3-phosphate => Cytidine monophosphate + PGP(18:0/18:2(9Z,12Z)); catalysed by CDP-diacylglycerol--glycerol-3-phosphate 3-phosphatidyltransferase (PL D); EC 2.7.8.5
7. Water + PGP(18:0/18:2(9Z,12Z)) => PG(18:0/18:2(9Z,12Z)) + Phosphate; catalysed by Phosphatidylglycerophosphatase and protein-tyrosine phosphatase 1 (PTPMT1)
8. PG(18:0/18:2(9Z,12Z)) + CDP-DG(18:2(9Z,12Z)/20:4(5Z,8Z,11Z,14Z)) => Cytidine monophosphate + CL(18:0/18:2(9Z,12Z)/18:2(9Z,12Z)/20:4(5Z,8Z,11Z,14Z)); catalysed by Probable cardiolipin synthase (CMP-forming) (CLS)

Linked pathways:
Glycolysis via Dihydroxyacetone phosphate

Proteins:
Phosphatidate cytidylyltransferase (CdsA-RA, B6IDT4); BcDNA.GH07066 (mino, Q9Y137); 1-acyl-sn-glycerol-3-phosphate acyltransferase (Agpat1, Q9VYJ4); Glycerol-3-phosphate dehydrogenase [NAD(+)], cytoplasmic (Gpdh, Q9VML0); CDP-diacylglycerol--glycerol-3-phosphate 3-phosphatidyltransferase (PL D, Q9VE36); Phosphatidylglycerophosphatase and protein-tyrosine phosphatase 1 (PTPMT1, Q9VCI6); Probable cardiolipin synthase (CMP-forming) (CLS, Q9VBN4)

Metabolites:
CDP-DG(18:0/18:2(9Z,12Z)); CDP-DG(18:2(9Z,12Z)/20:4(5Z,8Z,11Z,14Z)); CL(18:0/18:2(9Z,12Z)/18:2(9Z,12Z)/20:4(5Z,8Z,11Z,14Z)); Coenzyme A; Cytidine monophosphate; Cytidine triphosphate; Dihydroxyacetone phosphate; Glycerol 3-phosphate; Hydrogen Ion; LPA(18:0/0:0); Linoleoyl-CoA; NAD; NADH; PA(18:0/18:2(9Z,12Z)); PG(18:0/18:2(9Z,12Z)); PGP(18:0/18:2(9Z,12Z)); Phosphate; Pyrophosphate; Stearoyl-CoA; Water